One subsystem of TBhypo3815_SEED_model (celawson87/reverseEcology), a genome-scale metabolic model of an organism or community that the file does not name: 19 reactions and 13 genes.
The model file names no subsystems; reactions are grouped by the subsystem or pathway that their identifiers have in BiGG, VMH, KEGG or MetaCyc, so a group may be only a fragment of its pathway.

1. ATP:nucleoside-diphosphate phosphatransferase, EC 2.7.4.6
   ATP + dUDP <=> dUTP + ADP  (cytosol_0)
   Genes: TBhypo3815_CDS_601

2. dUTP nucleotidohydrolase, EC 3.6.1.23
   dUTP + H2O => PPi + dUMP  (cytosol_0)
   Genes: TBhypo3815_CDS_1242

3. Carbamoyl-phosphate:L-aspartate carbamoyltransferase, EC 2.1.3.2
   L-Aspartate + Carbamoylphosphate => 2 H+ + Phosphate + N-Carbamoyl-L-aspartate  (cytosol_0)
   Genes: TBhypo3815_CDS_1664

4. (S)-Dihydroorotate amidohydrolase, EC 3.5.2.3
   H2O + S-Dihydroorotate <=> H+ + N-Carbamoyl-L-aspartate  (cytosol_0)
   Genes: TBhypo3815_CDS_1665

5. ATP:nucleoside-diphosphate phosphatransferase, EC 2.7.4.6
   ATP + UDP <=> UTP + ADP  (cytosol_0)
   Genes: TBhypo3815_CDS_601

6. UTP:ammonia ligase(ADP-forming), EC 6.3.4.2
   ATP + NH3 + UTP <=> 2 H+ + Phosphate + ADP + CTP  (cytosol_0)
   Genes: TBhypo3815_CDS_1250

7. ATP:nucleoside-diphosphate phosphatransferase, EC 2.7.4.6
   ATP + CDP <=> ADP + CTP  (cytosol_0)
   Genes: TBhypo3815_CDS_601

8. UTP:ammonia ligase(ADP-forming), EC 6.3.4.2
   ATP + H2O + UTP + L-Glutamine => 2 H+ + Phosphate + L-Glutamate + ADP + CTP  (cytosol_0)
   Genes: TBhypo3815_CDS_1250

9. Cytidine aminohydrolase, EC 3.5.4.5
   Cytidine + H+ + H2O => Uridine + NH3  (cytosol_0)
   Genes: TBhypo3815_CDS_1343

10. ATP:CMP phosphotransferase, EC 2.7.4.14
   ATP + dCMP <=> dCDP + ADP  (cytosol_0)
   Genes: TBhypo3815_CDS_1412

11. ATP:nucleoside-diphosphate phosphatransferase, EC 2.7.4.6
   ATP + dCDP <=> dCTP + ADP  (cytosol_0)
   Genes: TBhypo3815_CDS_601

12. UMP:pyrophosphate phosphoribosyltransferase, EC 2.4.2.9
   Uracil + PRPP => UMP + PPi  (cytosol_0)
   Genes: TBhypo3815_CDS_1663 and TBhypo3815_CDS_1663

13. Uracil hydro-lyase (adding D-ribose 5-phosphate), EC 4.2.1.70
   Uracil + ribose-5-phosphate => H2O + Pseudouridine 5'-phosphate  (cytosol_0)
   Genes: unknown genes and TBhypo3815_CDS_932

14. ATP:dTMP phosphotransferase, EC 2.7.4.9
   ATP + dTMP <=> dTDP + ADP  (cytosol_0)
   Genes: TBhypo3815_CDS_1615

15. ATP:nucleoside-diphosphate phosphatransferase, EC 2.7.4.6
   ATP + dTDP <=> TTP + ADP  (cytosol_0)
   Genes: TBhypo3815_CDS_601

16. ATP:CMP phosphotransferase, EC 2.7.4.14
   ATP + CMP <=> CDP + ADP  (cytosol_0)
   Genes: TBhypo3815_CDS_1412

17. Deoxycytidine aminohydrolase, EC 3.5.4.5
   H+ + H2O + Deoxycytidine => Deoxyuridine + NH3  (cytosol_0)
   Genes: TBhypo3815_CDS_1343

18. TRDR, EC 1.8.1.9
   trdox + H+ + NADPH <=> NADP + trdrd  (cytosol_0)
   Genes: TBhypo3815_CDS_1110 or TBhypo3815_CDS_2069 or TBhypo3815_CDS_1800

19. ITP:cytidine 5'-phosphotransferase, EC 2.7.1.48
   Cytidine + ITP <=> IDP + CMP  (cytosol_0)
   Genes: TBhypo3815_CDS_1412

Subsystem: Pyrimidine metabolism